Lactobacillus mucosae DPC 6426 (Tjmoutinho/Lactobacillus): Phenylalanine, tyrosine and tryptophan biosynthesis
Organism: Limosilactobacillus mucosae
9 reactions and 8 genes.
The model file names no subsystems; reactions are grouped by the subsystem or pathway that their identifiers have in BiGG, VMH, KEGG or MetaCyc, so a group may be only a fragment of its pathway.

1. ATP:shikimate 3-phosphotransferase (rxn01739_c), EC 2.7.1.71
   ATP + Shikimate <-> ADP + H+ + 3-phosphoshikimate  (cytosol)
   Genes: 97478_._11_._peg_._1748

2. Prephenate:NAD+ oxidoreductase(decarboxylating) (rxn01268_c), EC 1.3.1.12
   NAD + Prephenate -> NADH + CO2 + p-hydroxyphenylpyruvate  (cytosol)
   Genes: 97478_._11_._peg_._1749

3. Prephenate:NADP+ oxidoreductase(decarboxylating) (rxn01269_c), EC 1.3.1.13
   NADP + Prephenate -> NADPH + CO2 + p-hydroxyphenylpyruvate  (cytosol)
   Genes: 97478_._11_._peg_._1749

4. Shikimate:NADP+ 3-oxidoreductase (rxn01740_c), EC 1.1.1.25, 1.1.1.282
   NADP + Shikimate <-> NADPH + H+ + 3-Dehydroshikimate  (cytosol)
   Genes: 97478_._11_._peg_._122

5. prephenate hydro-lyase (decarboxylating; phenylpyruvate-forming) (rxn01000_c), EC 4.2.1.51, 4.2.1.91
   H+ + Prephenate -> H2O + CO2 + Phenylpyruvate  (cytosol)
   Genes: 97478_._11_._peg_._678

6. 5-O-(1-Carboxyvinyl)-3-phosphoshikimate phosphate-lyase (chorismate-forming) (rxn01255_c), EC 4.2.3.5
   5-O--1-Carboxyvinyl-3-phosphoshikimate -> Phosphate + Chorismate  (cytosol)
   Genes: 97478_._11_._peg_._1751

7. Phosphoenolpyruvate:D-erythrose-4-phosphate C-(1-carboxyvinyl)transferase (phosphate hydrolysing, 2-carboxy-2-oxoethyl-forming) (rxn01332_c), EC 2.5.1.54, 4.1.2.15
   H2O + Phosphoenolpyruvate + D-Erythrose4-phosphate -> Phosphate + DAHP  (cytosol)
   Genes: 97478_._11_._peg_._179

8. 2-Dehydro-3-deoxy-D-arabino-heptonate 7-phosphate phosphate-lyase (cyclyzing) (rxn02212_c), EC 4.2.3.4
   DAHP -> Phosphate + 5-Dehydroquinate  (cytosol)
   Genes: 97478_._11_._peg_._178

9. 3-Dehydroquinate hydro-lyase (rxn02213_c), EC 4.2.1.10
   5-Dehydroquinate -> H2O + 3-Dehydroshikimate  (cytosol)
   Genes: 97478_._11_._peg_._123

Genes: 97478_._11_._peg_._1748, 97478_._11_._peg_._1749, 97478_._11_._peg_._178, 97478_._11_._peg_._122, 97478_._11_._peg_._678, 97478_._11_._peg_._1751, 97478_._11_._peg_._123, 97478_._11_._peg_._179